Pathway: One carbon pool by folate - Pseudoalteromonas maricaloris SCSIO 43202
KEGG pathway pfli00670
Organism: Pseudoalteromonas maricaloris SCSIO 43202 (Prokaryotes > Bacteria > other Gammaproteobacteria > Pseudoalteromonas)
Genes are placed on KEGG's reference pathway by orthology. The organism may not use every step.
Class: Metabolism > Metabolism of cofactors and vitamins

C1-unit interconversion, prokaryotes (module M00140, partly present)
(1) Tetrahydrofolate <=> 5,10-Methylenetetrahydrofolate. 5,10-Methylenetetrahydrofolate + Glycine + H2O <=> Tetrahydrofolate + L-Serine (R00945, EC 2.1.2.1). Catalysed by glycine hydroxymethyltransferase: glyA (CTT31_13675).
(2) 5,10-Methylenetetrahydrofolate <=> 5,10-Methenyltetrahydrofolate. 5,10-Methylenetetrahydrofolate + NADP+ <=> 5,10-Methenyltetrahydrofolate + NADPH (R01220, EC 1.5.1.5). Catalysed by methylenetetrahydrofolate dehydrogenase (NADP+) / methenyltetrahydrofolate cyclohydrolase: CTT31_11985.
(3) 5,10-Methenyltetrahydrofolate <=> 10-Formyltetrahydrofolate. 5,10-Methenyltetrahydrofolate + H2O <=> 10-Formyltetrahydrofolate + H+ (R01655, EC 3.5.4.9). Catalysed by methylenetetrahydrofolate dehydrogenase (NADP+) / methenyltetrahydrofolate cyclohydrolase: CTT31_11985.
(4) 10-Formyltetrahydrofolate <=> Tetrahydrofolate. Reaction R00943. No gene is listed for this step.

Further reactions
5-Methyltetrahydrofolate <=> Tetrahydrofolate. 5-Methyltetrahydrofolate + L-Homocysteine <=> Tetrahydrofolate + L-Methionine (R00946, EC 2.1.1.13). Catalysed by 5-methyltetrahydrofolate--homocysteine methyltransferase: CTT31_05310.
Tetrahydrofolate <=> 5,10-Methylenetetrahydrofolate. [Protein]-S8-aminomethyldihydrolipoyllysine + Tetrahydrofolate <=> Dihydrolipoylprotein + 5,10-Methylenetetrahydrofolate + Ammonia (R04125, EC 2.1.2.10). Catalysed by glycine cleavage system T protein (aminomethyltransferase): gcvT (CTT31_04065).
5,10-Methylenetetrahydrofolate <=> Dihydrofolate. dUMP + 5,10-Methylenetetrahydrofolate <=> Dihydrofolate + dTMP (R02101, EC 2.1.1.45). Catalysed by thymidylate synthase: CTT31_05675.
Dihydrofolate <=> Tetrahydrofolate. Tetrahydrofolate + NAD+ <=> Dihydrofolate + NADH + H+ (R00936, EC 1.5.1.3). Catalysed by dihydrofolate reductase: CTT31_14830; dihydromonapterin reductase / dihydrofolate reductase: CTT31_00305.
Dihydrofolate <=> Tetrahydrofolate. Tetrahydrofolate + NADP+ <=> Dihydrofolate + NADPH + H+ (R00939, EC 1.5.1.3). Catalysed by dihydrofolate reductase: CTT31_14830; dihydromonapterin reductase / dihydrofolate reductase: CTT31_00305.
5,10-Methenyltetrahydrofolate => Folinic acid. Folinic acid <=> 5,10-Methenyltetrahydrofolate + H2O (R02300, EC 2.1.2.10). Catalysed by glycine cleavage system T protein (aminomethyltransferase): gcvT.
Folinic acid => 5,10-Methenyltetrahydrofolate. ATP + Folinic acid + H+ <=> ADP + Orthophosphate + 5,10-Methenyltetrahydrofolate (R02301, EC 6.3.3.2). Catalysed by 5-formyltetrahydrofolate cyclo-ligase: CTT31_13980.
5,10-Methenyltetrahydrofolate => Tetrahydrofolate. 5'-Phosphoribosylglycinamide + 5,10-Methenyltetrahydrofolate + H2O <=> 5'-Phosphoribosyl-N-formylglycinamide + Tetrahydrofolate (R04326, EC 2.1.2.2). Catalysed by phosphoribosylglycinamide formyltransferase 1: CTT31_10640.
10-Formyltetrahydrofolate => Tetrahydrofolate. 10-Formyltetrahydrofolate + H2O <=> Formate + Tetrahydrofolate (R00944, EC 3.5.1.10). Catalysed by formyltetrahydrofolate deformylase: purU (CTT31_15195).
10-Formyltetrahydrofolate => Tetrahydrofolate. L-Methionyl-tRNA + 10-Formyltetrahydrofolate <=> Tetrahydrofolate + N-Formylmethionyl-tRNA (R03940, EC 2.1.2.9). Catalysed by methionyl-tRNA formyltransferase: CTT31_00095.
10-Formyltetrahydrofolate <=> Tetrahydrofolate. 10-Formyltetrahydrofolate + 5'-Phosphoribosylglycinamide <=> Tetrahydrofolate + 5'-Phosphoribosyl-N-formylglycinamide (R04325, EC 2.1.2.2). Catalysed by phosphoribosylglycinamide formyltransferase 1: CTT31_10640.
10-Formyltetrahydrofolate <=> Tetrahydrofolate. 10-Formyltetrahydrofolate + 1-(5'-Phosphoribosyl)-5-amino-4-imidazolecarboxamide <=> Tetrahydrofolate + 1-(5'-Phosphoribosyl)-5-formamido-4-imidazolecarboxamide (R04560, EC 2.1.2.3). Catalysed by phosphoribosylaminoimidazolecarboxamide formyltransferase / IMP cyclohydrolase: purH (CTT31_15550).
Folate => Tetrahydrofolate. Tetrahydrofolate + 2 NAD+ <=> Folate + 2 NADH + 2 H+ (R00937, EC 1.5.1.3). Catalysed by dihydrofolate reductase: CTT31_14830.
Folate => Tetrahydrofolate. Tetrahydrofolate + 2 NADP+ <=> Folate + 2 NADPH + 2 H+ (R00940, EC 1.5.1.3). Catalysed by dihydrofolate reductase: CTT31_14830.
Folate <=> Dihydrofolate. Dihydrofolate + NAD+ <=> Folate + NADH + H+ (R02235, EC 1.5.1.3). Catalysed by dihydrofolate reductase: CTT31_14830.
Folate <=> Dihydrofolate. Dihydrofolate + NADP+ <=> Folate + NADPH + H+ (R02236, EC 1.5.1.3). Catalysed by dihydrofolate reductase: CTT31_14830.

Modules complete in this genome
Tetrahydrofolate biosynthesis, GTP => THF (M00126)
Betaine biosynthesis, choline => betaine (M00555)
Glycine cleavage system (M00621)
